Cardiolipin Biosynthesis CL(10:0/16:0/16:1(9Z)/24:1(9Z)) (PW005213)

Organism: Saccharomyces cerevisiae S288C
Source: YMDB

Reactions of these enzymes among the pathway's metabolites
1. PA(10:0/16:0) + Hydrogen Ion + Cytidine triphosphate => Pyrophosphate + CDP-DG(10:0/16:0); enzyme: Phosphatidate cytidylyltransferase (CDS1), Phosphatidate cytidylyltransferase, mitochondrial (TAM41)
2. CDP-DG(10:0/16:0) + Glycerol 3-phosphate => PGP(16:0/16:0) + Hydrogen Ion + Cytidine monophosphate; enzyme: CDP-diacylglycerol--glycerol-3-phosphate 3-phosphatidyltransferase (PGS1)
3. PGP(16:0/16:0) + water => phosphate + PG(16:0/16:0); enzyme: Phosphatidylglycerophosphatase GEP4, mitochondrial (GEP4)
4. PG(16:0/16:0) + CDP-DG(16:1(9Z)/24:1(9Z)) => Cytidine monophosphate + Hydrogen Ion + CL(10:0/16:0/16:1(9Z)/24:1(9Z)); enzyme: Cardiolipin synthase (CRD1)
5. CL(10:0/16:0/16:1(9Z)/24:1(9Z)) => 1-MLCL(0:0/10:0/16:0/16:1(9Z)); enzyme: Cld1p (N1P9W4)
6. 2-MLCL(10:0/16:0/16:1(9Z)/0:0) => CL(10:0/16:0/16:1(9Z)/24:1(9Z)); enzyme: Taz1p (N1NWI7)

Proteins
Probable 1-acyl-sn-glycerol-3-phosphate acyltransferase (SLC1, YDL052C, P33333); Glycerol-3-phosphate O-acyltransferase 1 (GPT1, YBL011W, P32784); Glycerol-3-phosphate O-acyltransferase 2 (GPT2, YKR067W, P36148); Lysophospholipid acyltransferase (ALE1, YOR175C, Q08548); CDP-diacylglycerol--glycerol-3-phosphate 3-phosphatidyltransferase (PGS1, YCL004W, P25578); Phosphatidate cytidylyltransferase (CDS1, YBR029C, P38221); Cardiolipin synthase (CRD1, YDL142C, Q07560); Lipase 5 (TGL5, YOR081C, Q12043); Lipase 4 (TGL4, YKR089C, P36165); Phosphatidylglycerophosphatase GEP4, mitochondrial (GEP4, YHR100C, P38812); Taz1p (N1NWI7); Cld1p (N1P9W4); Mitochondrial distribution and morphology protein 35 (MDM35, YKL053C-A, O60200); Mitochondrial distribution and morphology protein 10 (MDM10, YAL010C, P18409); Maintenance of mitochondrial morphology protein 1 (MMM1, YLL006W, P41800); Mitochondrial distribution and morphology protein 34 (MDM34, YGL219C, P53083); Phosphatidate cytidylyltransferase, mitochondrial (TAM41, YGR046W, P53230); Protein UPS1, mitochondrial (UPS1, YLR193C, Q05776); Lysophosphatidic acid:oleoyl-CoA acyltransferase 1 (LOA1, YPR139C, Q06508); Mitochondrial distribution and morphology protein 12 (MDM12, YOL009C, Q92328)

Metabolites
Coenzyme A; Glycerol 3-phosphate; Pyrophosphate; LPA(16:0/0:0); Cytidine triphosphate; Palmityl-CoA; Dihydroxyacetone phosphate; Cytidine monophosphate; NADPH; NADP; hexadec-2-enoyl-CoA; palmitoyl-CoA; hydron; water; phosphate; PA(16:0/16:1(9Z)); CL(10:0/16:0/16:1(9Z)/24:1(9Z)); 1-MLCL(0:0/10:0/16:0/16:1(9Z)); 2-MLCL(10:0/16:0/16:1(9Z)/0:0); CDP-DG(10:0/16:0); CDP-DG(16:1(9Z)/24:1(9Z)); PA(10:0/16:0); PGP(16:0/16:0); PG(16:0/16:0); Glycerone phosphate